Methionine and cysteine metabolism in Bacillus mycoides DSM 2048
Subsystem of AGORA 1.03 Bacillus mycoides DSM 2048, a genome-scale metabolic model of Bacillus mycoides DSM 2048. It holds 33 reactions and 44 genes.

reaction | equation | compartment | EC | gene rule | PMID
2-Hydroxy-3-keto-5-methylthiopentenyl-1-phosphate isomerase | 2-Hydroxy-3-keto-5-methylthiopentenyl-1-phosphate -> 2,3-diketo-5-methylthio-1-phosphopentane | cytosol | - | g.2087.peg.3317 | -
Acireductone Synthase (Homo Sapiens) | 2,3-diketo-5-methylthio-1-phosphopentane + H2O -> 1,2-Dihydroxy-5-(methylthio)pent-1-en-3-one + H+ + phosphate | cytosol | - | g.2087.peg.3476 | -
Acireductone Dixoygenase 1 (Homo Sapiens) | 1,2-Dihydroxy-5-(methylthio)pent-1-en-3-one + O2 -> 2-keto-4-methylthiobutyrate + Formate + H+ | cytosol | - | g.2087.peg.3814 | -
2-keto-4-methylthiobutyrate transamination | 2-keto-4-methylthiobutyrate + L-glutamate(1-) -> 2-Oxoglutarate + L-methionine | cytosol | 2.6.1.5, 2.6.1.57 | g.2087.peg.3725 | -
Methionine Adenosyltransferase | ATP + H2O + L-methionine -> S-Adenosyl-L-methionine + phosphate + Diphosphate | cytosol | 2.5.1.6 | g.2087.peg.5467 | -
Methyltransferase | 5 Methyltetrahydropteroyltri L glutamate + S-Adenosyl-L-homocysteine + H+ <-> S-Adenosyl-L-methionine + Tetrahydropteroyltri L glutamate | cytosol | - | g.2087.peg.3349 | -
S-Adenosyl-L-methionine DNA cytosine-5--methyltransferase | S-Adenosyl-L-methionine + DNA cytosine -> S-Adenosyl-L-homocysteine + DNA 5-methylcytosine + H+ | cytosol | - | g.2087.peg.4610 | -
Adenosylhomocysteinase | S-Adenosyl-L-homocysteine + H2O <-> Adenosine + L-homocysteine | cytosol | - | g.2087.peg.2931 or g.2087.peg.3606 or g.2087.peg.990 or g.2087.peg.928 or g.2087.peg.478 or g.2087.peg.2738 or g.2087.peg.4787 | -
O-Acetyl-L-homoserine acetate-lyase | O-Acetyl-L-homoserine + Reduced thioredoxin + thiosulfate(2-) <-> acetate + H+ + L-homocysteine + Sulfite + Oxidized thioredoxin | cytosol | - | 526997.3.peg.4467 or 526997.3.peg.5656 | -
cysteine synthase (Thiosulfate) | O-Acetyl-L-serine + Reduced thioredoxin + thiosulfate(2-) <-> acetate + L-cysteine + H+ + Sulfite + Oxidized thioredoxin | cytosol | - | 526997.3.peg.1514 or 526997.3.peg.2110 | -
Cysteine Desulfhydrase | L-cysteine + H2O -> Hydrogen sulfide + Ammonium + pyruvate | cytosol | 4.4.1.1, 4.4.1.28, 4.4.1.8 | g.2087.peg.4443 or g.2087.peg.3254 | -
O-acetylhomoserine (thiol)-lyase | O-Acetyl-L-homoserine + Hydrogen sulfide -> acetate + H+ + L-homocysteine | cytosol | 2.5.1.49 | 526997.3.peg.4467 or 526997.3.peg.5656 | -
Cystathionine Beta-Synthase | L-homocysteine + L-serine -> L-cystathionine + H2O | cytosol | 4.2.1.22 | 526997.3.peg.4649 | -
Cystathionine G-Lyase | L-cystathionine + H2O -> 2-Oxobutanoate + L-cysteine + Ammonium | cytosol | 4.4.1.1 | g.2087.peg.4443 | -
O-succinylhomoserine lyase (elimination), reversible | H2O + O-Succinyl-L-homoserine <-> 2-Oxobutanoate + H+ + Ammonium + Succinate | cytosol | 2.5.1.48, 4.2.99.9, 4.3.1 | g.2087.peg.3145 | -
O-succinylhomoserine lyase reversible | L-cysteine + O-Succinyl-L-homoserine <-> L-cystathionine + H+ + Succinate | cytosol | - | 526997.3.peg.4467 | -
cystathionine b-lyase | L-cystathionine + H2O -> L-homocysteine + Ammonium + pyruvate | cytosol | 4.4.1.8 | 526997.3.peg.4466 | -
Methionine Synthase | 5-Methyltetrahydrofolate + L-homocysteine -> H+ + L-methionine + 5,6,7,8-Tetrahydrofolate | cytosol | 2.1.1.13 | 526997.3.peg.4469 | -
methionine g lyase | H2O + L-methionine -> 2-Oxobutanoate + Methanethiol + Ammonium | cytosol | 4.4.1.11 | g.2087.peg.2686 | -
5 methyltetrahydropteroyltriglutamate homocysteine S methyltransferase | 5 Methyltetrahydropteroyltri L glutamate + L-homocysteine -> L-methionine + Tetrahydropteroyltri L glutamate | cytosol | - | 526997.3.peg.4249 | -
O-Acetyl-L-homoserine succinate-lyase (adding cysteine) | O-Acetyl-L-homoserine + L-cysteine -> acetate + L-cystathionine + H+ | cytosol | 2.5.1.48 | 526997.3.peg.4467 | -
cysteine synthase | O-Acetyl-L-serine + Hydrogen sulfide -> acetate + L-cysteine + H+ | cytosol | 2.5.1.47, 2.5.1.65 | 526997.3.peg.1514 or 526997.3.peg.2110 | -
O-succinylhomoserine lyase (H2S), irreversible | Hydrogen sulfide + O-Succinyl-L-homoserine -> H+ + L-homocysteine + Succinate | cytosol | 2.5.1.-, 2.5.1.48 | 526997.3.peg.4467 | -
sulfite reductase (NADPH2) | 3 H2O + Hydrogen sulfide + 3 NADP+ <-> 5 H+ + 3 NADPH + Sulfite | cytosol | 1.8.1.2 | unknown gene and g.2087.peg.4255 | -
S-adenosylhomocysteine nucleosidase reversible | S-Adenosyl-L-homocysteine + H2O <-> Adenine + S-Ribosyl-L-homocysteine | cytosol | 3.2.2.9 | (g.2087.peg.2834 or g.2087.peg.4588 or g.2087.peg.2669 or g.2087.peg.2770) and (g.2087.peg.2834 or g.2087.peg.2770 or g.2087.peg.4588 or g.2087.peg.2669) | -
S-ribosylhomocysteine cleavage enzyme | S-Ribosyl-L-homocysteine -> 4,5-dihydroxy-2,3-pentanedione + L-homocysteine | cytosol | 4.4.1.21 | g.2087.peg.4197 | -
homoserine O-trans-acetylase | Acetyl-CoA + L-homoserine <-> O-Acetyl-L-homoserine + CoA | cytosol | 2.3.1.31 | 526997.3.peg.5009 | -
homoserine O-succinyltransferase | L-homoserine + Succinyl-CoA -> CoA + O-Succinyl-L-homoserine | cytosol | 2.3.1.46 | 526997.3.peg.5655 | -
3-Mercaptolactate:NAD+ Oxidoreductase | 3-Mercaptolactate + NAD+ <-> H+ + 3-mercaptopyruvate + NADH | cytosol | - | g.2087.peg.4930 or g.2087.peg.1804 or g.2087.peg.4305 | -
3-Mercaptopyruvate Sulfurtransferase | hydrogen cyanide + 3-mercaptopyruvate -> H+ + pyruvate + thiocyanate | cytosol | 2.8.1.2 | g.2087.peg.3566 | -
RE3009C | Phosphoadenosine phosphosulfate + Reduced thioredoxin -> 2 H+ + adenosine 3,5-bismonophosphate(4-) + Sulfite + Oxidized thioredoxin | cytosol | - | g.2087.peg.784 and g.2087.peg.784 | -
Serine acetyltransferase (EC 2.3.1.30) | Acetyl-CoA + L-serine -> O-Acetyl-L-serine + CoA | cytosol | - | 526997.3.peg.2331 | -
L-Serine Ammonia-Lyase Ec:4.3.1.17 | L-serine -> Ammonium + pyruvate | cytosol | - | (g.2087.peg.592 or g.2087.peg.3870) and (g.2087.peg.204 or g.2087.peg.3822) | -